Lysine metabolism in Dysgonomonas gadei ATCC BAA-286
Subsystem of AGORA 1.03 Dysgonomonas gadei ATCC BAA-286, a genome-scale metabolic model of Dysgonomonas gadei ATCC BAA-286. It holds 8 reactions and 7 genes.

reaction | equation | compartment | EC | gene rule | PMID
L,L-diaminopimelate aminotransferase | LL-2,6-Diaminoheptanedioate + 2-Oxoglutarate ⇌ L-glutamate(1-) + H2O + H+ + 2,3,4,5-Tetrahydrodipicolinate | cytosol | - | g.3127.peg.4152 | -
Dihydrodipicolinate reductase (NADPH), reversible | 2,3-Dihydrodipicolinate + H+ + NADPH ⇌ NADP+ + 2,3,4,5-Tetrahydrodipicolinate | cytosol | - | - | -
Lysine biosynthesis AAA pathway 2/AcetylCoA to Lysine | N2-Acetyl-L-aminoadipyl-delta-phosphate + NADPH → N2-Acetyl-L-aminoadipate semialdehyde + NADP+ + phosphate | cytosol | - | g.3127.peg.2958 | -
diaminopimelate epimerase | LL-2,6-Diaminoheptanedioate ⇌ meso-2,6-Diaminoheptanedioate | cytosol | 5.1.1.7 | g.3127.peg.4001 | -
diaminopimelate decarboxylase | meso-2,6-Diaminoheptanedioate + H+ → CO2 + L-lysinium(1+) | cytosol | 4.1.1.20 | g.3127.peg.3285 | -
Lysine 2,3-aminomutase (EC 5.4.3.2) | L-lysinium(1+) ⇌ (3S)-3,6-Diaminohexanoate | cytosol | 5.4.3.2 | g.3127.peg.997 or g.3127.peg.2814 | -
homocitrate synthase | Acetyl-CoA + 2-Oxoglutarate + H2O → CoA + H+ + Homocitrate | cytosol | - | g.3127.peg.3335 | -
L-2-Amino-6-oxopimelate conversion to 2,3,4,5-Tetrahydrodipicolinate (spontaneous) | L-2-Amino-6-oxopimelate → H2O + H+ + 2,3,4,5-Tetrahydrodipicolinate | cytosol | - | unknown gene | -

Genes: g.3127.peg.4152, g.3127.peg.2958, g.3127.peg.3285, g.3127.peg.4001, g.3127.peg.3335, g.3127.peg.997, g.3127.peg.2814